A KEGG organism pathway
Organism: Synechococcus elongatus PCC6301 (Prokaryotes > Bacteria > Cyanobacteriota > Synechococcus)
Projected from a reference pathway through KEGG orthologs, so not all of it need apply to this organism.

## Reaction sequence 1
Step 1: D-Ribulose 5-phosphate <=> D-Arabinose 5-phosphate. D-Arabinose 5-phosphate <=> D-Ribulose 5-phosphate (R01530, EC 5.3.1.13). Catalysed by arabinose-5-phosphate isomerase: syc1809_d.
Step 2: D-Arabinose 5-phosphate => 3-Deoxy-D-manno-octulosonate 8-phosphate. 3-Deoxy-D-manno-octulosonate 8-phosphate + Orthophosphate <=> Phosphoenolpyruvate + D-Arabinose 5-phosphate + H2O (R03254, EC 2.5.1.55). Catalysed by 2-dehydro-3-deoxyphosphooctonate aldolase (KDO 8-P synthase): ccmA (syc1811_d).
Step 3: 3-Deoxy-D-manno-octulosonate 8-phosphate => 3-Deoxy-D-manno-octulosonate. 3-Deoxy-D-manno-octulosonate 8-phosphate + H2O <=> 3-Deoxy-D-manno-octulosonate + Orthophosphate (R03350, EC 3.1.3.45). Catalysed by 3-deoxy-D-manno-octulosonate 8-phosphate phosphatase (KDO 8-P phosphatase): syc1812_d.
Step 4: 3-Deoxy-D-manno-octulosonate => CMP-3-deoxy-D-manno-octulosonate. CTP + 3-Deoxy-D-manno-octulosonate <=> Diphosphate + CMP-3-deoxy-D-manno-octulosonate (R03351, EC 2.7.7.38). Catalysed by 3-deoxy-manno-octulosonate cytidylyltransferase (CMP-KDO synthetase): syc1810_d.

## Reaction sequence 2
Step 1: D-Glucose 1-phosphate => dTDP-glucose. dTTP + D-Glucose 1-phosphate <=> Diphosphate + dTDP-glucose (R02328, EC 2.7.7.24). Catalysed by glucose-1-phosphate thymidylyltransferase: rfbA (syc1992_c).
Step 2: dTDP-glucose => dTDP-4-oxo-6-deoxy-D-glucose. dTDP-glucose <=> dTDP-4-oxo-6-deoxy-D-glucose + H2O (R06513, EC 4.2.1.46). Catalysed by dTDP-glucose 4,6-dehydratase: rfbB (syc1993_c).
Step 3: dTDP-4-oxo-6-deoxy-D-glucose <=> dTDP-4-dehydro-beta-L-rhamnose (R06514, EC 5.1.3.13). Catalysed by dTDP-4-dehydrorhamnose 3,5-epimerase: rfbC (syc1442_d), rfbC (syc1995_c).
Step 4: dTDP-4-dehydro-beta-L-rhamnose => dTDP-L-rhamnose. dTDP-L-rhamnose + NADP+ <=> dTDP-4-dehydro-beta-L-rhamnose + NADPH + H+ (R02777, EC 1.1.1.133). Catalysed by dTDP-4-dehydrorhamnose reductase: rfbD (syc1994_c).

## Reaction sequence 3
Step 1: GDP-mannose => GDP-4-dehydro-6-deoxy-D-mannose. GDP-mannose <=> GDP-4-dehydro-6-deoxy-D-mannose + H2O (R00888, EC 4.2.1.47). Catalysed by GDPmannose 4,6-dehydratase: syc0211_c.
Step 2: GDP-4-dehydro-6-deoxy-D-mannose => GDP-L-fucose. GDP-L-fucose + NADP+ <=> GDP-4-dehydro-6-deoxy-D-mannose + NADPH + H+ (R05692, EC 1.1.1.271). Catalysed by GDP-L-fucose synthase: wcaG (syc2390_d).

## Reaction sequence 4 (genes listed for only part of it)
Step 1: D-Glucose 1-phosphate <=> CDP-glucose. CTP + D-Glucose 1-phosphate <=> Diphosphate + CDP-glucose (R00956, EC 2.7.7.33). Catalysed by glucose-1-phosphate cytidylyltransferase: rfbF (syc1440_d).
Step 2: CDP-glucose => CDP-4-dehydro-6-deoxy-D-glucose. CDP-glucose <=> CDP-4-dehydro-6-deoxy-D-glucose + H2O (R02426, EC 4.2.1.45). Catalysed by CDP-glucose 4,6-dehydratase: rfbG (syc1441_d).
Step 3: CDP-4-dehydro-6-deoxy-D-glucose => CDP-4-dehydro-3,6-dideoxy-D-glucose. Reaction R03391 or R03392. No gene is listed for this step.
Step 4: CDP-4-dehydro-3,6-dideoxy-D-glucose => CDP-abequose. Reaction R08711. No gene is listed for this step.

## Further reactions
* UDP-glucose => UDP-glucuronate. UDP-glucose + H2O + 2 NAD+ <=> UDP-glucuronate + 2 NADH + 2 H+ (R00286, EC 1.1.1.22). Catalysed by UDPglucose 6-dehydrogenase: ugd (syc0570_d).
* D-glycero-beta-D-manno-Heptose 7-phosphate => D-glycero-beta-D-manno-Heptose 1,7-bisphosphate. ATP + D-glycero-beta-D-manno-Heptose 7-phosphate <=> ADP + D-glycero-beta-D-manno-Heptose 1,7-bisphosphate (R05646, EC 2.7.1.167). Catalysed by D-glycero-beta-D-manno-heptose-7-phosphate kinase: rfaE (syc1764_c).
* D-glycero-beta-D-manno-Heptose 1-phosphate => ADP-D-glycero-beta-D-manno-heptose. ATP + D-glycero-beta-D-manno-Heptose 1-phosphate <=> Diphosphate + ADP-D-glycero-beta-D-manno-heptose (R05644, EC 2.7.7.70). Catalysed by D-glycero-beta-D-manno-heptose 1-phosphate adenylyltransferase: syc2211_d.
* UDP-N-acetyl-alpha-D-glucosamine <=> UDP-N-acetyl-D-mannosamine (R00420, EC 5.1.3.14). Catalysed by UDP-N-acetylglucosamine 2-epimerase (non-hydrolysing): nfrC (syc0969_c).
* D-Mannose 1-phosphate <=> GDP-mannose. GTP + D-Mannose 1-phosphate <=> Diphosphate + GDP-mannose (R00885, EC 2.7.7.13). Catalysed by mannose-1-phosphate guanylyltransferase / mannose-6-phosphate isomerase: manC (syc0065_d); mannose-1-phosphate guanylyltransferase / phosphomannomutase: syc1022_c.
* D-Glucose 1-phosphate <=> UDP-glucose. UTP + D-Glucose 1-phosphate <=> Diphosphate + UDP-glucose (R00289, EC 2.7.7.9). Catalysed by UTP---glucose-1-phosphate uridylyltransferase: syc2123_d.
* N-Acetyl-alpha-D-glucosamine 1-phosphate => UDP-N-acetyl-alpha-D-glucosamine. UTP + N-Acetyl-alpha-D-glucosamine 1-phosphate <=> Diphosphate + UDP-N-acetyl-alpha-D-glucosamine (R00416, EC 2.7.7.23). Catalysed by bifunctional UDP-N-acetylglucosamine pyrophosphorylase / glucosamine-1-phosphate N-acetyltransferase: glmU (syc1224_d).

## Compounds on the reference map, across all species
UDP-glucose; UDP-N-acetyl-alpha-D-glucosamine; UDP-alpha-D-galactose; D-Fructose 6-phosphate; GDP-mannose; D-Glucose 1-phosphate; CMP-N-acetylneuraminate; UDP-glucuronate; UDP-N-acetyl-D-galactosamine; N-Acetylneuraminate; D-Mannose 6-phosphate; GDP-L-fucose; CDP-glucose; UDP-D-galacturonate; D-Mannose 1-phosphate; N-Acetyl-D-mannosamine; dTDP-4-dehydro-beta-L-rhamnose; dTDP-glucose; UDP-N-acetyl-D-mannosamine; CDP-4-dehydro-6-deoxy-D-glucose; GDP-4-dehydro-6-deoxy-D-mannose; CDP-abequose; UDP-L-iduronate; GDP-6-deoxy-D-talose; GDP-6-deoxy-D-mannose; dTDP-6-deoxy-beta-L-talose; dTDP-L-rhamnose; CDP-3,6-dideoxy-D-glucose; CDP-3,6-dideoxy-D-mannose; UDP-alpha-D-galactofuranose; dTDP-4-amino-4,6-dideoxy-D-glucose; CDP-4-dehydro-3,6-dideoxy-D-glucose; dTDP-4-amino-4,6-dideoxy-D-galactose; N-Acetyl-alpha-D-glucosamine 1-phosphate; UDP-N-acetyl-2-amino-2-deoxy-D-glucuronate; UDP-2-acetamido-4-dehydro-2,6-dideoxyglucose; UDP-2-acetamido-4-amino-2,4,6-trideoxy-alpha-D-glucose; dTDP-4-acetamido-4,6-dideoxy-D-glucose; UDP-N-acetyl-D-mannosaminouronate; dTDP-D-fucose; dTDP-4-oxo-6-deoxy-D-glucose; dTDP-3-oxo-6-deoxy-D-glucose; dTDP-3-amino-3,6-dideoxy-D-glucose; UDP-N-acetyl-D-galactosaminuronic acid; CDP-4-dehydro-3,6-dideoxy-D-glucose epimer; CDP-ascarylose; UDP-2,3-diacetamido-2,3-dideoxy-alpha-D-glucuronate; UDP-2,3-diacetamido-2,3-dideoxy-alpha-D-mannuronate; UDP-2-acetamido-2,6-dideoxy-beta-L-arabino-hexos-4-ulose; dTDP-3-amino-3,6-dideoxy-alpha-D-galactopyranose; dTDP-3-dehydro-6-deoxy-alpha-D-galactopyranose; UDP-4-amino-4,6-dideoxy-N-acetyl-beta-L-altrosamine; UDP-2,4-bis(acetamido)-2,4,6-trideoxy-beta-L-altropyranose; 2,4-Bis(acetamido)-2,4,6-trideoxy-beta-L-altropyranose; Pseudaminic acid; CMP-pseudaminic acid; dTDP-3-acetamido-3,6-dideoxy-alpha-D-galactopyranose; UDP-2-acetamido-3-amino-2,3-dideoxy-alpha-D-glucuronate; UDP-2-acetamido-2-deoxy-alpha-D-ribo-hex-3-uluronate; dTDP-4-acetamido-4,6-dideoxy-alpha-D-galactose; GDP-4-dehydro-3,6-dideoxy-alpha-D-mannose; GDP-beta-L-colitose; GDP-4-amino-4,6-dideoxy-alpha-D-mannose; GDP-4-acetamido-4,6-dideoxy-alpha-D-mannose; dTDP-alpha-D-fucofuranose; UDP-2-acetamido-2,6-dideoxy-beta-L-talose; UDP-2-acetamido-2,6-dideoxy-beta-L-lyxo-4-hexulose; UDP-N-acetyl-beta-L-fucosamine; UDP-2-acetamido-2-deoxy-alpha-D-galacturonamide; UDP-2,3-dideoxy-2-acetamido-3-acetamidino-alpha-D-mannuronic acid; UDP-2-acetamido-4-(D-alanylamino)-2,4,6-trideoxy-alpha-D-glucopyranose; UDP-2-acetamido-4-(D-alanylamino)-2,4,6-trideoxy-alpha-D-mannopyranose; 2-Acetamido-4-(D-alanylamino)-2,4,6-trideoxy-D-mannopyranose; 5-N-Acetyl-7-N-(D-alanyl)-legionaminic acid; CMP-5-N-acetyl-7-N-(D-alanyl)-legionaminic acid; UDP-2,4-diacetamido-2,4,6-trideoxy-beta-L-idose; UDP-2,4-diacetamido-2,4,6-trideoxy-beta-L-gulose; 2,4-Diacetamido-2,4,6-trideoxy-beta-L-gulose; 5,7-Diacetamido-3,5,7,9-tetradeoxy-L-glycero-D-galacto-non-2-ulosonic acid; CMP-5,7-diacetamido-3,5,7,9-tetradeoxy-L-glycero-D-galacto-non-2-ulosonic acid; dTDP-3-acetamido-3,6-dideoxy-alpha-D-glucose; UDP-2-acetamido-2,6-dideoxy-beta-L-mannose; UDP-2-acetamido-2,6-dideoxy-beta-L-glucose; UDP-2-acetamido-2,6-dideoxy-alpha-D-galactose; UDP-2-acetamido-2,6-dideoxy-alpha-D-glucose; UDP-2,6-dideoxy-2-acetamidino-beta-L-galactose; UDP-4-amino-4,6-dideoxy-N-acetyl-beta-L-idosamine; GDP-N-formyl-alpha-D-perosamine; UDP-2-acetamido-4-amino-2,4,6-trideoxy-D-galactose; UDP-2-acetamido-2-deoxy-L-altruronic acid

This pathway is O-Antigen nucleotide sugar biosynthesis - Synechococcus elongatus PCC6301.
KEGG pathway syc00541
Class: Metabolism > Glycan biosynthesis and metabolism

The O-antigen is a repetitive glycan polymer with a repeat unit of two to six sugar residues, and comprises the outermost and immunogenic domain of the lipopolysaccharide (map00540). Most of the sugar residues are derived from nucleotide sugars and the genes for their biosynthesis seem to be well conserved among Gram-negative bacterial species. They include UDP-sugars synthesized from Glc-1P via UDP-Glc or from GlcNAc-1P via UDP-GlcNAc, GDP-sugars synthesized from Fru-6P via GDP-Man, and dTDP-sugars and CDP-sugars synthesized from Glc-1P via dTDP-Glc and CDP-Glc, respectively. CMP-sugars are also synthesized from UDP-GlcNAc. The O-antigen nucleotide sugar biosynthesis genes often form gene clusters with glycosyltransferase genes and other processing genes such as for translocation and polymerization.

## Modules complete in this genome
* CMP-KDO biosynthesis, ribulose-5P => CMP-KDO (M00063)
* dTDP-L-Rha biosynthesis, Glc-1P => dTDP-L-Rha (M00793)
* GDP-L-Fuc biosynthesis, GDP-Man => GDP-L-Fuc (M01016)
* GDP-D-Rha4N biosynthesis, Fru-6P => GDP-D-Rha4N (M01006)

## Related pathways
* Amino sugar and nucleotide sugar metabolism
